Exchange and demand reactions in Sutterella parvirubra (metagenomic species pangenome msp_0801)
Subsystem of Gut microbiome atlas model msp_0801, a genome-scale metabolic model of Sutterella parvirubra (metagenomic species pangenome msp_0801). It holds 119 reactions.

Boundary reactions, boundary, both ways: Cl-; Cu2+; Mg; Ca2+; H2O; H2; Fe2+; fe3; L-Alanine; L-Arginine; L-Asparagine; L-Aspartate; L-Cysteine; L-Glutamate; L-Glutamine; L-Histidine; L-Isoleucine; L-Leucine; L-Lysine; L-Methionine; L-Phenylalanine; L-Threonine; L-Tryptophan; L-Tyrosine; L-Valine; Glycine; L-Proline; Mn2+; Co2+; Folate; H+; Zn2+; L-Serine.

Boundary reactions, boundary, enters the system: Sulfate; Phosphate; D-Glucose; Adenosine; AMP; Deoxyadenosine; D-Ribose; Heme; HYXN; Inosine; Maltose; Niacin; Pyridoxal; Riboflavin; Thyminose; Uracil; Uridine; Nitrate; PAN; D-Fructose; D-Mannose; Starch.

Boundary reactions, boundary, leaves the system: NH3; Biomass; D-Lactate; Ethanol; Formate; Propionate; CO2; Acetate; Succinate; (S,S)-2,3-Butanediol; BDOH; H2S; Acetaldehyde; Choline; Acetoacetate; Fumarate; indol; Isovaleric acid.

Boundary reactions, boundary, closed by default: Nitrite; O2; Allantoin; BIOT; Cytidine; Cytosine; D-Alanine; Deoxyguanosine; Deoxyinosine; Deoxyuridine; D-Serine; Glycerol; GSH; Guanine; Homocysteine; L-Inositol; Ornithine; PPi; XAN; 5'-Deoxyadenosine; Carnosine; Cys-Gly; Glycolaldehyde; Methanol; N-Acetyl-D-glucosamine; Putrescine; Spermidine; Taurine; Thiamin; Adenine; Nicotinamide; 4-Hydroxybenzoate; D-Glutamate; Siroheme; Menaquinone 7; 2-Demethylmenaquinone 8; Menaquinone 8; Ubiquinone-8; ABEE; Nicotinamide ribonucleotide; 1,2-Diacyl-sn-glycerol dioctadecanoyl; L-Fucose; Amylose; H2O2; NO; Sulfite.